PWY-8184 in an organism or community that the file does not name
Subsystem of B_thetaiotaomicron_VPI5482 (cumbof/muODE), a genome-scale metabolic model of an organism or community that the file does not name. It holds 3 reactions and 1 gene.

1. L-Leucine:2-oxoglutarate aminotransferase (rxn00806_c0), EC 2.6.1.42
   2-Oxoglutarate + L-Leucine ⇌ L-Glutamate + 4MOP  (cytosol)
   Genes: NC_004663_1_3994
   KEGG R01090; MetaNetX MNXR96229

2. L-Valine:2-oxoglutarate aminotransferase (rxn00903_c0), EC 2.6.1.42
   2-Oxoglutarate + L-Valine ⇌ L-Glutamate + 3-Methyl-2-oxobutanoate  (cytosol)
   Genes: NC_004663_1_3994
   KEGG R01214; MetaNetX MNXR96230

3. L-Isoleucine:2-oxoglutarate aminotransferase (rxn01575_c0), EC 2.6.1.42
   2-Oxoglutarate + L-Isoleucine ⇌ L-Glutamate + 3MOP  (cytosol)
   Genes: NC_004663_1_3994
   KEGG R02199; MetaNetX MNXR96228